Terpenoid backbone biosynthesis in Kocuria rhizophila DC2201
Subsystem of KBase model GCF_000010285.1, a genome-scale metabolic model of Kocuria rhizophila DC2201. It holds 13 reactions and 10 genes.
The model file names no subsystems; reactions are grouped by the subsystem or pathway that their identifiers have in BiGG, VMH, KEGG or MetaCyc, so a group may be only a fragment of its pathway.

- NADPH + H+ + 1-Hydroxy-2-methyl-2-butenyl 4-diphosphate => H2O + NADP + DMAPP in the cytosol. dimethyallyl diphosphate:NADP+ oxidoreductase (EC 1.17.1.2), encoded by KRH_RS03460. KEGG R07219.
- Isopentenyldiphosphate <=> DMAPP in the cytosol. Isopentenyl-diphosphate delta3-delta2-isomerase (EC 5.3.3.2), encoded by KRH_RS01460 and KRH_RS00695. KEGG R01123.
- Isopentenyldiphosphate + DMAPP => PPi + H+ + Geranyldiphosphate in the cytosol. Dimethylallyl-diphosphate:isopentenyl-diphosphate (EC 2.5.1.1), encoded by KRH_RS07335 and KRH_RS10310. KEGG R01658.
- Isopentenyldiphosphate + Geranyldiphosphate => PPi + H+ + Farnesyldiphosphate in the cytosol. Geranyl-diphosphate:isopentenyl-diphosphate geranyltrans-transferase (EC 2.5.1.10), encoded by KRH_RS02610 or (KRH_RS07335 and KRH_RS10310). KEGG R02003.
- Isopentenyldiphosphate + Farnesyldiphosphate => PPi + H+ + Geranylgeranyl diphosphate in the cytosol. trans,trans-Farnesyl-diphosphate:isopentenyl-diphosphate farnesyltranstransferase (EC 2.5.1.29), encoded by KRH_RS02610 or (KRH_RS07335 and KRH_RS10310). KEGG R02061.
- 8 Isopentenyldiphosphate + Farnesyldiphosphate => 8 PPi + 8 H+ + Bactoprenyl diphosphate in the cytosol. Undecaprenyl diphosphate synthase (EC 2.5.1.31), no gene assigned.
- NADP + 2-C-methyl-D-erythritol4-phosphate <=> NADPH + H+ + 1-deoxy-D-xylulose5-phosphate in the cytosol. 1-Deoxy-D-xylulose-5-phosphate isomeroreductase (EC 1.1.1.267), encoded by KRH_RS07955. KEGG R05688.
- NADH + H+ + 1-Hydroxy-2-methyl-2-butenyl 4-diphosphate => H2O + NAD + DMAPP in the cytosol. 1-hydroxy-2-methyl-2-(E)-butenyl 4-diphosphate reductase (dmpp) (EC 1.17.1.2), encoded by KRH_RS03460. KEGG R08210.
- NADH + H+ + 1-Hydroxy-2-methyl-2-butenyl 4-diphosphate => H2O + NAD + Isopentenyldiphosphate in the cytosol. isopentenyl-diphosphate:NAD+ oxidoreductase (EC 1.17.1.2), encoded by KRH_RS03460. KEGG R08209.
- CTP + 2-C-methyl-D-erythritol4-phosphate <=> PPi + 4--cytidine5-diphospho-2-C-methyl-D-erythritol in the cytosol. CTP: 2-C-Methyl-D-erythritol 4-phosphate cytidylyltransferase (EC 2.7.7.60), encoded by KRH_RS09235. KEGG R05633.
- ATP + 4--cytidine5-diphospho-2-C-methyl-D-erythritol <=> ADP + H+ + 2-phospho-4--cytidine5-diphospho-2-C-methyl-D-erythritol in the cytosol. ATP:4-(Cytidine 5'-diphospho)-2-C-methyl-D-erythritol 2-phosphotransferase (EC 2.7.1.148), encoded by KRH_RS08540. KEGG R05634.
- 2-phospho-4--cytidine5-diphospho-2-C-methyl-D-erythritol <=> CMP + 2-C-methyl-D-erythritol2-4-cyclodiphosphate in the cytosol. 2-Phospho-4-(cytidine 5'-diphospho)-2-C-methyl-D-erythritol CMP-lyase (cyclizing) (EC 4.6.1.12), encoded by KRH_RS09230. KEGG R05637.
- NADPH + H+ + 1-Hydroxy-2-methyl-2-butenyl 4-diphosphate => H2O + NADP + Isopentenyldiphosphate in the cytosol. isopentenyl-diphosphate:NAD(P)+ oxidoreductase (EC 1.17.1.2), encoded by KRH_RS03460. KEGG R05884.

Genes: KRH_RS03460, KRH_RS02610, KRH_RS07335, KRH_RS10310, KRH_RS07955, KRH_RS01460, KRH_RS00695, KRH_RS09230, KRH_RS08540, KRH_RS09235